Phenylalanine metabolism in Lacticaseibacillus paracasei NRIC 0644
Subsystem of Lactobacillus paracasei NRIC 0644 (Tjmoutinho/Lactobacillus), a genome-scale metabolic model of Lacticaseibacillus paracasei NRIC 0644. It holds 3 reactions and 9 genes.
The model file names no subsystems; reactions are grouped by the subsystem or pathway that their identifiers have in BiGG, VMH, KEGG or MetaCyc, so a group may be only a fragment of its pathway.

1. 2-phenylacetamide amidohydrolase (rxn01843_c), EC 3.5.1.4
   H2O + H+ + 2-Phenylacetamide ⇌ NH3 + PACT  (cytosol)
   Genes: 1435038_._3_._peg_._1476

2. acetaldehyde:NAD+ oxidoreductase (CoA-acetylating) (rxn00171_c), EC 1.2.1.10
   NAD + CoA + Acetaldehyde ⇌ NADH + Acetyl-CoA + H+  (cytosol)
   Genes: 1435038_._3_._peg_._1318 or 1435038_._3_._peg_._1470 or 1435038_._3_._peg_._1471 or 1435038_._3_._peg_._576

3. L-Phenylalanine:2-oxoglutarate aminotransferase (rxn00493_c), EC 2.6.1.1, 2.6.1.5, 2.6.1.57
   2-Oxoglutarate + L-Phenylalanine ⇌ L-Glutamate + Phenylpyruvate  (cytosol)
   Genes: (1435038_._3_._peg_._2116 or 1435038_._3_._peg_._3637) or (1435038_._3_._peg_._2648 or 1435038_._3_._peg_._2658)

Genes: 1435038_._3_._peg_._1476, 1435038_._3_._peg_._1318, 1435038_._3_._peg_._1470, 1435038_._3_._peg_._1471, 1435038_._3_._peg_._576, 1435038_._3_._peg_._2116, 1435038_._3_._peg_._3637, 1435038_._3_._peg_._2648, 1435038_._3_._peg_._2658